dTDP-L-rhamnose biosynthesis in an organism or community that the file does not name
Subsystem of ecoli_k12 (kshitijtandon/fisabio-gapseq-workshop), a genome-scale metabolic model of an organism or community that the file does not name. It holds 10 reactions and 8 genes.

1. alpha-D-Glucose 1-phosphate 1,6-phosphomutase (rxn00704_c0), EC 5.4.2.2, 2.7.5.1
   Glucose-1-phosphate <-> D-glucose-6-phosphate  (cytosol)
   Genes: NP_416552.1

2. D-Ribose 1,5-phosphomutase (rxn00778_c0), EC 5.4.2.7, 2.7.5.6
   Ribose 1-phosphate <-> ribose-5-phosphate  (cytosol)
   Genes: NP_416552.1 or NP_418800.1

3. dTTP:alpha-D-glucose-1-phosphate thymidylyltransferase (rxn01675_c0), EC 2.7.7.24
   Glucose-1-phosphate + TTP <-> PPi + dTDPglucose  (cytosol)
   Genes: NP_416543.1 or NP_418236.1

4. dTDPglucose 4,6-hydro-lyase (rxn01997_c0), EC 4.2.1.46
   dTDPglucose -> H2O + dTDP-4-oxo-6-deoxy-D-glucose  (cytosol)
   Genes: NP_416545.1 or YP_026255.1

5. dTDP-4-dehydro-6-deoxy-D-glucose 3,5-epimerase (rxn02000_c0), EC 5.1.3.13
   dTDP-4-oxo-6-deoxy-D-glucose <-> dTDP-4-oxo-L-rhamnose  (cytosol)
   Genes: NP_416542.1

6. dTDP-6-deoxy-L-mannose:NADP+ 4-oxidoreductase (rxn02003_c0), EC 1.1.1.133
   NADP + dTDP-rhamnose <-> H+ + NADPH + dTDP-4-oxo-L-rhamnose  (cytosol)
   Genes: NP_416544.1

7. alpha-D-Hexose 1-phosphate 1,6-phosphomutase (rxn02379_c0), EC 5.4.2.2, 2.7.5.1
   alpha-D-Hexose 1-phosphate <-> alpha-D-Hexose 6-phosphate  (cytosol)
   Genes: NP_416552.1

8. dTDP-6-deoxy-L-mannose:NADP+ 4-oxidoreductase (rxn03269_c0), EC 1.1.1.133
   NADP + GDP-L-rhamnose <-> H+ + NADPH + GDP-4-oxo-L-rhamnose  (cytosol)
   Genes: NP_416544.1

9. alpha-D-glucose 1,6-phosphomutase (rxn12204_c0), EC 5.4.2.2, 2.7.5.1
   Glucose-1-phosphate <-> beta-D-Glucose 6-phosphate  (cytosol)
   Genes: NP_416552.1

10. D-Ribose 1,5-phosphomutase (rxn15115_c0), EC 5.4.2.7, 2.7.5.6
   Ribose 1-phosphate <-> alpha-D-Ribose 5-phosphate  (cytosol)
   Genes: NP_416552.1 or NP_418800.1

Genes: NP_416552.1, NP_418800.1, NP_416543.1, NP_418236.1, NP_416545.1, YP_026255.1, NP_416542.1, NP_416544.1